(aminomethyl)phosphonate degradation in [Clostridium] innocuum
Subsystem of Clostridium_innocuum_HFG2 (aitorres2/Analysis-of-Metabolic-Interactions-in-a-Synthetic-Consortium-Including-Butyrogenic-Gut-Microbes), a genome-scale metabolic model of [Clostridium] innocuum. It holds 6 reactions and 4 genes.

1. diphosphate phosphohydrolase (rxn00001_c0), EC 3.6.1.1
   H2O + PPi → 2 Phosphate + H+  (cytosol)
   Genes: contig_9_185430_184666

2. Triphosphate phosphohydrolase (rxn00106_c0), EC 3.6.1.1
   H2O + Triphosphate → PPi + Phosphate + H+  (cytosol)
   Genes: contig_9_185430_184666

3. AMP:diphosphate phospho-D-ribosyltransferase (rxn00139_c0), EC 2.4.2.7
   PRPP + Adenine → PPi + H+ + AMP  (cytosol)
   Genes: contig_3_45590_46099 or contig_43_86851_86321

4. GMP:diphosphate 5-phospho-alpha-D-ribosyltransferase (rxn00915_c0), EC 2.4.2.7
   PRPP + Guanine → PPi + H+ + GMP  (cytosol)
   Genes: contig_3_45590_46099 or contig_43_86851_86321 or contig_5_11028_11594

5. 1-(5'-Phosphoribosyl)-5-amino-4-imidazolecarboxamide:pyrophosphate phosphoribosyltransferase (rxn03039_c0), EC 2.4.2.7
   PRPP + 5-Amino-4-imidazolecarboxyamide → PPi + H+ + AICAR  (cytosol)
   Genes: contig_3_45590_46099

6. adenine phosphoribosyltransferase (rxn12778_c0), EC 2.4.2.7
   PPi + H+ + AICAR ⇌ PRPP + C04051  (cytosol)
   Genes: contig_3_45590_46099

Genes: contig_9_185430_184666, contig_3_45590_46099, contig_43_86851_86321, contig_5_11028_11594